Reactions with no subsystem in Acinetobacter baumannii strain 470.2917
Subsystem of iCN718 strain model 470.2917, a genome-scale metabolic model of Acinetobacter baumannii strain 470.2917. It holds 67 reactions and 28 genes.

1. Mannose 1 phosphate guanylyltransferase (MAN1PT), EC 2.7.7.13
   GTP C10H12N5O14P3 + H+ + D-Mannose 1-phosphate <-> GDP-D-mannose + Diphosphate  (cytosol)

2. EXOPOLYS
   2.794 DTDP-L-rhamnose + 0.265 GDP-D-mannose + 2.117 D-Glucose -> 2.794 DTDP C10H13N2O11P2 + 0.265 UDP C9H11N2O12P2  (cytosol)

3. UMP kinase (UMPK), EC 2.7.4.14, 2.7.4.22, 2.7.4.4
   ATP C10H12N5O13P3 + UMP C9H11N2O9P <-> ADP C10H12N5O10P2 + UDP C9H11N2O12P2  (cytosol)
   Genes: ABAYE2062 or ABAYE1577

4. Hydroxypyruvate isomerase (HPYRI), EC 5.3.1.22
   Hydroxypyruvate <-> 2-Hydroxy-3-oxopropanoate  (cytosol)
   Genes: ABAYE3188

5. L-aspartate oxidase (ASPO1), EC 1.4.3.16, 1.4.3.2
   L-Aspartate + H2O + O2 -> Hydrogen peroxide + Ammonium + Oxaloacetate  (cytosol)
   Genes: ABAYE0935

6. Coproporphyrinogen oxidase (O2 required) (CPPPGO), EC 1.3.3.3
   Coproporphyrinogen III + 2 H+ + O2 -> 2 CO2 + 2 H2O + Protoporphyrinogen IX  (cytosol)
   Genes: ABAYE0378

7. Acetate transporter (ACtr)
   Acetate [extracellular space] -> Acetate [cytosol]

8. Inorganic phosphate exchange, diffusion (PIt)
   Phosphate [cytosol] -> Phosphate [extracellular space]
   Genes: ABAYE2820

9. 2-dehydro-3-deoxy-phosphogluconate aldolase (DDPGA), EC 4.1.3.16, 4.1.3.42
   4 Hydroxy 2 oxoglutarate C5H4O6 <-> Glyoxylate + Pyruvate  (cytosol)
   Genes: ABAYE3280

10. Glycolate dehydrogenase (NAD) (GLYCLTDx), EC 1.1.1.26, 1.1.1.29, 1.1.1.79
   Glyoxylate + H+ + NADH <-> Glycolate C2H3O3 + NAD+  (cytosol)

11. Glycolate dehydrogenase (NADP) (GLYCLTDy), EC 1.1.1.79
   Glyoxylate + H+ + NADPH <-> Glycolate C2H3O3 + NADP+  (cytosol)

12. Methylisocitrate lyase (MCITL2), EC 4.1.3.30
   Methylisocitrate <-> Pyruvate + Succinate  (cytosol)
   Genes: ABAYE3793

13. Acetolactate synthase (step 2) (ACLSb)
   2-(alpha-Hydroxyethyl)thiamine diphosphate + Pyruvate -> (S)-2-Acetolactate + Thiamine diphosphate  (cytosol)
   Genes: (ABAYE2836 or ABAYE3239 or ABAYE3240) or ABAYE1030 or ABAYE0157 or (ABAYE1947 and ABAYE1948)

14. PDC
   2-(alpha-Hydroxyethyl)thiamine diphosphate <-> Acetaldehyde + Thiamine diphosphate  (cytosol)
   Genes: ABAYE1030

15. GGTP1
   5-l-glutamyl-peptide + Taurine C2H7NO3S -> 5-l-glutamyl-taurine + Peptide  (cytosol)
   Genes: ABAYE2905

16. GGTP2
   5-l-glutamyl-peptide + Se-methylselenocysteine -> Gamma-gamma-se-methylselenocysteine + Peptide  (cytosol)
   Genes: ABAYE2905

17. (3R)-3-Hydroxybutanoyl-CoA hydro-lyase (HBCHLR), EC 4.2.1.55
   (R)-3-Hydroxybutyryl-CoA <-> Crotonoyl-CoA + H2O  (cytosol)
   Genes: ABAYE2836 or ABAYE3239 or ABAYE3240

18. Valine transaminase (VALTA), EC 2.6.1.42, 2.6.1.6
   2-Oxoglutarate + L-Valine <-> 3-Methyl-2-oxobutanoate + L-Glutamate  (cytosol)
   Genes: ABAYE0483

19. PROTEIN
   0.488 L-Alanine + 0.281 L-Arginine + 0.229 L-Asparagine + 0.229 L-Aspartate + 40 ATP C10H12N5O13P3 + 0.087 L-Cysteine + 0.25 L-Glutamine + 0.25 L-Glutamate + 0.582 Glycine + 0.09 L-Histidine + 0.276 L-Isoleucine + 0.428 L-Leucine + 0.326 L-Lysine + 0.146 L-Methionine + 0.176 L-Phenylalanine + 0.21 L-Proline + 0.205 L-Serine + 0.241 L-Threonine + 0.054 L-Tryptophan + 0.131 L-Tyrosine + 0.402 L-Valine -> 40 ADP C10H12N5O10P2 + 40 Phosphate + protein  (cytosol)

20. MTAM_1
   5-Formyltetrahydrofolate + 2 H+ <-> H2O + 5,10-Methenyltetrahydrofolate  (cytosol)

21. Sodium transport (uniport) (NAt)
   Sodium [extracellular space] <-> Sodium [cytosol]

22. O2 transport  diffusion (O2t)
   O2 [extracellular space] <-> O2 [cytosol]

23. Undecaprenyl diphosphate synthase (UDCPDPS), EC 2.5.1, 2.5.1.31, 2.5.1.
   Farnesyl diphosphate + 8 Isopentenyl diphosphate -> 8 Diphosphate + Undecaprenyl diphosphate  (cytosol)

24. 4-(cytidine 5'-diphospho)-2-C-methyl-D-erythritol kinase (CDPMEK), EC 2.7.1.148
   4-(cytidine 5'-diphospho)-2-C-methyl-D-erythritol + ATP C10H12N5O13P3 -> 2-phospho-4-(cytidine 5'-diphospho)-2-C-methyl-D-erythritol + ADP C10H12N5O10P2 + H+  (cytosol)

25. Isopentenyl-diphosphate D-isomerase (IPDDI), EC 5.3.3.2
   Isopentenyl diphosphate -> Dimethylallyl diphosphate  (cytosol)

26. 1-hydroxy-2-methyl-2-(E)-butenyl 4-diphosphate reductase (dmpp) (DMPPS), EC 1.17.1.2
   1-hydroxy-2-methyl-2-(E)-butenyl 4-diphosphate + H+ + NADH -> Dimethylallyl diphosphate + H2O + NAD+  (cytosol)

27. ATP synthase (four protons for one ATP) (ATPS4r), EC 3.6.3.14
   ADP C10H12N5O10P2 [cytosol] + 4 H+ [extracellular space] + Phosphate [cytosol] <-> ATP C10H12N5O13P3 [cytosol] + H2O [cytosol] + 3 H+ [cytosol]

28. PYR5CD2
   1-Pyrroline-5-carboxylate + 2 H2O + NADP+ -> L-Glutamate + H+ + NADH  (cytosol)

29. L arabinoase extracellular transport (ARAB_Lt)
   L-Arabinose [extracellular space] -> L-Arabinose [cytosol]

30. D-galactose transport via ABC system (GALabc), EC 3.6.3.17
   ATP C10H12N5O13P3 [cytosol] + D-Galactose [extracellular space] + H2O [cytosol] -> ADP C10H12N5O10P2 [cytosol] + D-Galactose [cytosol] + H+ [cytosol] + Phosphate [cytosol]

31. Mannose transport via ABC transporter (MANabc)
   ATP C10H12N5O13P3 [cytosol] + H2O [cytosol] + D-Mannose [extracellular space] -> ADP C10H12N5O10P2 [cytosol] + H+ [cytosol] + D-Mannose [cytosol] + Phosphate [cytosol]

32. Glycerol transport via channel (GLYCt)
   Glycerol [cytosol] -> Glycerol [extracellular space]

33. D xylose reversible transport (XYLt)
   D-Xylose [extracellular space] -> D-Xylose [cytosol]

34. D-ribose transport via ABC system (RIBabc), EC 3.6.3.17
   ATP C10H12N5O13P3 [cytosol] + H2O [cytosol] + D-Ribose [extracellular space] -> ADP C10H12N5O10P2 [cytosol] + H+ [cytosol] + Phosphate [cytosol] + D-Ribose [cytosol]

35. L-rhamnose transport (ATP-dependent) (RMNabc)
   ATP C10H12N5O13P3 [cytosol] + H2O [cytosol] + L-Rhamnose [extracellular space] -> ADP C10H12N5O10P2 [cytosol] + H+ [cytosol] + Phosphate [cytosol] + L-Rhamnose [cytosol]

36. D-aspartate transport, extracellular (ASPDTDe)
   D-Aspartate [cytosol] -> D-Aspartate [extracellular space]

37. Maltotriose transport via ABC system (MALTTRabc), EC 3.6.3
   ATP C10H12N5O13P3 [cytosol] + H2O [cytosol] + Maltotriose C18H32O16 [extracellular space] -> ADP C10H12N5O10P2 [cytosol] + H+ [cytosol] + Maltotriose C18H32O16 [cytosol] + Phosphate [cytosol]

38. Inositol transport in via ABC transport (INSTabc)
   ATP C10H12N5O13P3 [cytosol] + H2O [cytosol] + Myo-Inositol [extracellular space] -> ADP C10H12N5O10P2 [cytosol] + H+ [cytosol] + Myo-Inositol [cytosol] + Phosphate [cytosol]

39. Propionate transport inout via proton symport (PPAt6)
   H+ [extracellular space] + Propionate (n-C3:0) [extracellular space] -> H+ [cytosol] + Propionate (n-C3:0) [cytosol]

40. D malate transport in via proton symport (MAL_Dt2)
   H+ [extracellular space] + D-Malate [extracellular space] -> H+ [cytosol] + D-Malate [cytosol]

41. Pyruvate transport in via proton symport (PYRt2)
   H+ [extracellular space] + Pyruvate [extracellular space] -> H+ [cytosol] + Pyruvate [cytosol]

42. LACLt2
   L-Lactate [extracellular space] <-> L-Lactate [cytosol]
   Genes: ABAYE3799

43. 2-Oxobutanoate transport (transport mechanism unknown - evidence from biolog data) (2OBUT_Et)
   2-Oxobutanoate [extracellular space] <-> 2-Oxobutanoate [cytosol]

44. 2-Oxobutanoate formate lyase (OBTFL), EC 2.3.1, 2.3.1.54
   2-Oxobutanoate + CoA -> Formate + Propanoyl-CoA  (cytosol)

45. GAR transformylase-T (GART), EC 2.1.2, 2.1.2.-
   ATP C10H12N5O13P3 + Formate + N1-(5-Phospho-D-ribosyl)glycinamide -> ADP C10H12N5O10P2 + N2-Formyl-N1-(5-phospho-D-ribosyl)glycinamide + H+ + Phosphate  (cytosol)
   Genes: ABAYE2179

46. FGFT
   N2-Formyl-N1-(5-phospho-D-ribosyl)glycinamide + 3 H+ + 5,6,7,8-Tetrahydrofolate -> N1-(5-Phospho-D-ribosyl)glycinamide + H2O + 5,10-Methenyltetrahydrofolate  (cytosol)
   Genes: ABAYE0888 or ABAYE2179

47. Purine-nucleoside phosphorylase (Adenosine) (PUNP1), EC 2.4.2.1
   Adenosine + Phosphate <-> Adenine + Alpha-D-Ribose 1-phosphate  (cytosol)
   Genes: ABAYE0062

48. Glycine oxidase (GLYO1), EC 1.4.3.19, 1.4.3.3
   Glycine + H2O + O2 -> Glyoxylate + Hydrogen peroxide + Ammonium  (cytosol)
   Genes: ABAYE2910

49. HPOXR
   2 Hydrogen peroxide -> 2 H2O + 2 O2  (cytosol)

50. Methyl cis aconitase (MCA)
   2-Methylcitrate -> Methylisocitrate  (cytosol)

51. 3-oxopropionyl-CoA:NAD+ oxidoreductase (OCDOR)
   H+ + Malonyl CoA C24H33N7O19P3S + NADPH -> 3-oxopropionyl-CoA + H2O + NADP+  (cytosol)

52. 3-hydroxypropionyl-CoA:NADP+ oxidoreductase (HPCOR), EC 1.1.1.-
   3-oxopropionyl-CoA + H+ + NADPH -> 3-Hydroxypropionyl-CoA + NADP+  (cytosol)

53. Citrate lyase (CITL), EC 4.1.3.6
   Citrate -> Acetate + Oxaloacetate  (cytosol)

54. GLCD
   D-Glucose + NADP+ -> D-Gluconate + NADPH  (cytosol)
   Genes: ABAYE0351

55. ARApts
   Phosphoenolpyruvate [cytosol] + D-Xylose [extracellular space] -> Pyruvate [cytosol] + D-Xylulose 5-phosphate [cytosol]

56. XYLpts
   D-Xylose [extracellular space] -> D-Xylulose 5-phosphate [cytosol]

57. Nitrite transport, extracellular (NARK)
   Nitrite [extracellular space] -> Nitrite [cytosol]
   Genes: ABAYE1150 or ABAYE1725 or ABAYE1768

58. DNA
   4.4 ATP C10H12N5O13P3 + 0.987 DATP C10H12N5O12P3 + 0.631 DCTP C9H12N3O13P3 + 0.631 DGTP C10H12N5O13P3 + 0.987 DTTP C10H13N2O14P3 -> 4.4 ADP C10H12N5O10P2 + 4.4 Phosphate + 3.237 Diphosphate  (cytosol)

59. Dna sink transport reaction (DNADRAIN)
   ->

60. RNA
   2.045 ATP C10H12N5O13P3 + 0.686 CTP C9H12N3O14P3 + 0.92 GTP C10H12N5O14P3 + 0.689 UTP C9H11N2O15P3 -> 1.25 ADP C10H12N5O10P2 + 1.25 Phosphate + 3.091 Diphosphate + RNA c  (cytosol)

61. CAV
   0.163 CoA + 0.159 FAD + 0.274 FMN C17H19N4O9P + 0.405 Menaquinone 8 + 0.188 NAD+ + 0.168 NADP+ + 0.739 Pyridoxine + 0.281 5,6,7,8-Tetrahydrofolate -> Cav c  (cytosol)

62. PHOSPHOLIPID
   0.12 2-Acyl-sn-glycero-3-phosphoethanolamine (n-C16:0) + 0.168 Cardiolipin (tetrahexadecanoyl, n-C16:0) + 0.548 Phosphatidylethanolamine (dihexadecanoyl, n-C16:0) + 0.302 Phosphatidylglycerol (dihexadecanoyl, n-C16:0) -> Phospholipid c  (cytosol)

63. LIPIDS
   0.157 Beta hydroxy dodecanoic acid + 0.058 Decanoyl acyl carrier protein + 0.185 Dodecanoyl-ACP + 0.067 Heptadecanoyl-ACP + 0.06 Heptadecenoyl-ACP + 1.082 Hexanoyl acyl carrier protein + 0.74 Hexadecenoyl-ACP + 0.032 Octanoyl acyl carrier protein + 1.443 Octadecenoyl-ACP + 0.012 Pentadecanoyl-ACP + 0.013 Tetradecanoyl-ACP -> 3.692 Acyl carrier protein + Lipids c  (cytosol)

64. LPS_1
   0.079 Beta hydroxy dodecanoic acid + 0.071 Beta hydroxy tetradecanoic acid + 0.037 Dodecanoyl-ACP + 0.018 DTDP-L-rhamnose + 0.821 D-Glucose + 0.014 Hexanoyl acyl carrier protein + 0.182 3-Deoxy-D-manno-2-octulosonate + 0.009 Octanoyl acyl carrier protein + 0.008 Octadecenoyl-ACP + 0.255 UDP N acetyl D galactosamine C17H25N3O17P2 + 0.365 UDP-N-acetyl-D-glucosamine + 0.656 UDPgalactose -> 0.068 Acyl carrier protein + 0.068 DTDP C10H13N2O11P2 + Lps c + 1.276 UDP C9H11N2O12P2  (cytosol)

65. 5-methyltetrahydropteroyltriglutamate methyltransferase (MHPGLUT2)
   S-Adenosyl-L-homocysteine + H+ + 5 Methyltetrahydropteroyltri L glutamate C25H36N8O12 -> S-Adenosyl-L-methionine + Tetrahydropteroyltri L glutamate C24H34N8O12  (cytosol)

66. ABAH
   2-Octaprenyl-3-methyl-6-methoxy- 1,4-benzoquinol + S-Adenosyl-L-methionine <-> S-Adenosyl-L-homocysteine + H+ + Ubiquinone-8  (cytosol)
   Genes: ABAYE3834

67. Homocysteine S-methyltransferase (HCYSMT), EC 2.1.1, 2.1.1.10
   S-Adenosyl-L-methionine + L-Homocysteine -> S-Adenosyl-L-homocysteine + H+ + L-Methionine  (cytosol)
   Genes: ABAYE2871